One subsystem of SRR9274765.asm1 (Gibbons-Lab/2021_microbiome_course_data), a genome-scale metabolic model of an organism or community that the file does not name: 7 reactions and 4 genes.
The model file names no subsystems; reactions are grouped by the subsystem or pathway that their identifiers have in BiGG, VMH, KEGG or MetaCyc, so a group may be only a fragment of its pathway.

1. Dihydrodipicolinate reductase (NADH) reversible, EC 1.3.1.26
   2,3-Dihydrodipicolinate + H+ + NADH -> NAD+ + 2,3,4,5-Tetrahydrodipicolinate  (cytosol)
   Genes: k141_148_8

2. L-2,3,4,5-tetrahydrodipicolinate N2-acetyltransferase, EC 2.3.1.-, 2.3.1.89
   Acetyl-CoA + H2O + 2,3,4,5-Tetrahydrodipicolinate <-> CoA + N-Acetyl-L-2-amino-6-oxopimelate  (cytosol)
   Genes: k141_179_68

3. E N-acetyl-L,L-diaminopimelate aminotransferase, EC 2.6.1.-
   L-Glutamate + N-Acetyl-L-2-amino-6-oxopimelate <-> 2-Oxoglutarate + N6-Acetyl-LL-2,6-diaminoheptanedioate  (cytosol)
   Genes: k141_150_14

4. AACT
   Acetyl-CoA + 2-Oxoglutarate + H2O + 2 H+ <-> CoA + 2 Hydroxybutane 1 2 4 tricarboxylate C7H7O7  (cytosol)
   Genes: k141_115_6

5. HCITI
   2 Hydroxybutane 1 2 4 tricarboxylate C7H7O7 <-> Homoisocitrate C7H7O7  (cytosol)

6. HICITD
   Homoisocitrate C7H7O7 + NAD+ <-> 2 Oxoadipate + CO2 + 3 H+ + NADH  (cytosol)
   Genes: k141_115_6

7. N-acetyl-L,L-diaminopimelate deacetylase, EC 3.5.1.47
   H2O + N6-Acetyl-LL-2,6-diaminoheptanedioate <-> LL-2,6-Diaminoheptanedioate + Acetate  (cytosol)

Subsystem: Lysine biosynthesis